A KEGG organism pathway
Organism: rtea
Derived from the reference map by orthology, which does not show that the pathway is active here.

Reactions:
  Acetyl-[acyl-carrier protein] + Malonyl-[acyl-carrier protein] => Acetoacetyl-[acp]. Acetyl-[acyl-carrier protein] + Malonyl-[acyl-carrier protein] <=> Acetoacetyl-[acp] + CO2 + Acyl-carrier protein (R04355, EC 2.3.1.41). Catalysed by 3-oxoacyl-[acyl-carrier-protein] synthase I: HK414_10585.
  Acetoacetyl-[acp] <=> (3R)-3-Hydroxybutanoyl-[acyl-carrier protein]. (3R)-3-Hydroxybutanoyl-[acyl-carrier protein] + NADP+ <=> Acetoacetyl-[acp] + NADPH + H+ (R04533, EC 1.1.1.100). Catalysed by 3-oxoacyl-[acyl-carrier protein] reductase: HK414_07005, HK414_17265.
  (3R)-3-Hydroxybutanoyl-[acyl-carrier protein] <=> But-2-enoyl-[acyl-carrier protein]. (3R)-3-Hydroxybutanoyl-[acyl-carrier protein] <=> But-2-enoyl-[acyl-carrier protein] + H2O (R04428, EC 4.2.1.59). Catalysed by 3-hydroxyacyl-[acyl-carrier-protein] dehydratase: fabZ (HK414_12475).
  Butyryl-[acp] + Malonyl-[acyl-carrier protein] => 3-Oxohexanoyl-[acp]. Butyryl-[acp] + Malonyl-[acyl-carrier protein] <=> 3-Oxohexanoyl-[acp] + CO2 + Acyl-carrier protein (R04952, EC 2.3.1.41). Catalysed by 3-oxoacyl-[acyl-carrier-protein] synthase I: HK414_10585.
  3-Oxohexanoyl-[acp] <=> (3R)-3-Hydroxyhexanoyl-[acyl-carrier protein]. (3R)-3-Hydroxyhexanoyl-[acyl-carrier protein] + NADP+ <=> 3-Oxohexanoyl-[acp] + NADPH + H+ (R04953, EC 1.1.1.100). Catalysed by 3-oxoacyl-[acyl-carrier protein] reductase: HK414_07005, HK414_17265.
  (3R)-3-Hydroxyhexanoyl-[acyl-carrier protein] <=> trans-Hex-2-enoyl-[acp]. (3R)-3-Hydroxyhexanoyl-[acyl-carrier protein] <=> trans-Hex-2-enoyl-[acp] + H2O (R04954, EC 4.2.1.59). Catalysed by 3-hydroxyacyl-[acyl-carrier-protein] dehydratase: fabZ.
  Hexanoyl-[acp] + Malonyl-[acyl-carrier protein] => 3-Oxooctanoyl-[acp]. Hexanoyl-[acp] + Malonyl-[acyl-carrier protein] <=> 3-Oxooctanoyl-[acp] + CO2 + Acyl-carrier protein (R04957, EC 2.3.1.41). Catalysed by 3-oxoacyl-[acyl-carrier-protein] synthase I: HK414_10585.
  3-Oxooctanoyl-[acp] <=> (3R)-3-Hydroxyoctanoyl-[acyl-carrier protein]. (3R)-3-Hydroxyoctanoyl-[acyl-carrier protein] + NADP+ <=> 3-Oxooctanoyl-[acp] + NADPH + H+ (R04536, EC 1.1.1.100). Catalysed by 3-oxoacyl-[acyl-carrier protein] reductase: HK414_07005, HK414_17265.
  (3R)-3-Hydroxyoctanoyl-[acyl-carrier protein] <=> trans-Oct-2-enoyl-[acp]. (3R)-3-Hydroxyoctanoyl-[acyl-carrier protein] <=> trans-Oct-2-enoyl-[acp] + H2O (R04537, EC 4.2.1.59). Catalysed by 3-hydroxyacyl-[acyl-carrier-protein] dehydratase: fabZ.
  Octanoyl-[acp] + Malonyl-[acyl-carrier protein] => 3-Oxodecanoyl-[acp]. Octanoyl-[acp] + Malonyl-[acyl-carrier protein] <=> 3-Oxodecanoyl-[acp] + CO2 + Acyl-carrier protein (R04960, EC 2.3.1.41). Catalysed by 3-oxoacyl-[acyl-carrier-protein] synthase I: HK414_10585.
  3-Oxodecanoyl-[acp] <=> (3R)-3-Hydroxydecanoyl-[acyl-carrier protein]. (3R)-3-Hydroxydecanoyl-[acyl-carrier protein] + NADP+ <=> 3-Oxodecanoyl-[acp] + NADPH (R04534, EC 1.1.1.100). Catalysed by 3-oxoacyl-[acyl-carrier protein] reductase: HK414_07005, HK414_17265.
  (3R)-3-Hydroxydecanoyl-[acyl-carrier protein] <=> trans-Dec-2-enoyl-[acp]. (3R)-3-Hydroxydecanoyl-[acyl-carrier protein] <=> trans-Dec-2-enoyl-[acp] + H2O (R04535, EC 4.2.1.59). Catalysed by 3-hydroxyacyl-[acyl-carrier-protein] dehydratase: fabZ.
  Decanoyl-[acp] + Malonyl-[acyl-carrier protein] => 3-Oxododecanoyl-[acp]. Decanoyl-[acp] + Malonyl-[acyl-carrier protein] <=> 3-Oxododecanoyl-[acp] + CO2 + Acyl-carrier protein (R04963, EC 2.3.1.41). Catalysed by 3-oxoacyl-[acyl-carrier-protein] synthase I: HK414_10585.
  3-Oxododecanoyl-[acp] <=> (3R)-3-Hydroxydodecanoyl-[acyl-carrier protein]. (3R)-3-Hydroxydodecanoyl-[acyl-carrier protein] + NADP+ <=> 3-Oxododecanoyl-[acp] + NADPH + H+ (R04964, EC 1.1.1.100). Catalysed by 3-oxoacyl-[acyl-carrier protein] reductase: HK414_07005, HK414_17265.
  (3R)-3-Hydroxydodecanoyl-[acyl-carrier protein] <=> trans-Dodec-2-enoyl-[acp]. (3R)-3-Hydroxydodecanoyl-[acyl-carrier protein] <=> trans-Dodec-2-enoyl-[acp] + H2O (R04965, EC 4.2.1.59). Catalysed by 3-hydroxyacyl-[acyl-carrier-protein] dehydratase: fabZ.
  Dodecanoyl-[acyl-carrier protein] + Malonyl-[acyl-carrier protein] => 3-Oxotetradecanoyl-[acp]. Dodecanoyl-[acyl-carrier protein] + Malonyl-[acyl-carrier protein] <=> 3-Oxotetradecanoyl-[acp] + CO2 + Acyl-carrier protein (R04726, EC 2.3.1.41). Catalysed by 3-oxoacyl-[acyl-carrier-protein] synthase I: HK414_10585.
  3-Oxotetradecanoyl-[acp] <=> (3R)-3-Hydroxytetradecanoyl-[acyl-carrier protein]. (3R)-3-Hydroxytetradecanoyl-[acyl-carrier protein] + NADP+ <=> 3-Oxotetradecanoyl-[acp] + NADPH + H+ (R04566, EC 1.1.1.100). Catalysed by 3-oxoacyl-[acyl-carrier protein] reductase: HK414_07005, HK414_17265.
  (3R)-3-Hydroxytetradecanoyl-[acyl-carrier protein] <=> trans-Tetradec-2-enoyl-[acp]. (3R)-3-Hydroxytetradecanoyl-[acyl-carrier protein] <=> trans-Tetradec-2-enoyl-[acp] + H2O (R04568, EC 4.2.1.59). Catalysed by 3-hydroxyacyl-[acyl-carrier-protein] dehydratase: fabZ.
  Tetradecanoyl-[acp] + Malonyl-[acyl-carrier protein] => 3-Oxohexadecanoyl-[acp]. Tetradecanoyl-[acp] + Malonyl-[acyl-carrier protein] <=> 3-Oxohexadecanoyl-[acp] + CO2 + Acyl-carrier protein (R04968, EC 2.3.1.41). Catalysed by 3-oxoacyl-[acyl-carrier-protein] synthase I: HK414_10585.
  3-Oxohexadecanoyl-[acp] <=> (3R)-3-Hydroxypalmitoyl-[acyl-carrier protein]. (3R)-3-Hydroxypalmitoyl-[acyl-carrier protein] + NADP+ <=> 3-Oxohexadecanoyl-[acp] + NADPH + H+ (R04543, EC 1.1.1.100). Catalysed by 3-oxoacyl-[acyl-carrier protein] reductase: HK414_07005, HK414_17265.
  (3R)-3-Hydroxypalmitoyl-[acyl-carrier protein] <=> trans-Hexadec-2-enoyl-[acp]. (3R)-3-Hydroxypalmitoyl-[acyl-carrier protein] <=> trans-Hexadec-2-enoyl-[acp] + H2O (R04544, EC 4.2.1.59). Catalysed by 3-hydroxyacyl-[acyl-carrier-protein] dehydratase: fabZ.
  Acyl-[acyl-carrier protein] + Malonyl-[acyl-carrier protein] => 3-Oxoacyl-[acyl-carrier protein]. Acyl-[acyl-carrier protein] + Malonyl-[acyl-carrier protein] <=> 3-Oxoacyl-[acyl-carrier protein] + CO2 + Acyl-carrier protein (R02768, EC 2.3.1.41). Catalysed by 3-oxoacyl-[acyl-carrier-protein] synthase I: HK414_10585.
  3-Oxoacyl-[acyl-carrier protein] <=> (3R)-3-Hydroxyacyl-[acyl-carrier protein]. (3R)-3-Hydroxyacyl-[acyl-carrier protein] + NADP+ <=> 3-Oxoacyl-[acyl-carrier protein] + NADPH + H+ (R02767, EC 1.1.1.100). Catalysed by 3-oxoacyl-[acyl-carrier protein] reductase: HK414_07005, HK414_17265.
  (3R)-3-Hydroxyacyl-[acyl-carrier protein] <=> trans-2,3-Dehydroacyl-[acyl-carrier protein]. (3R)-3-Hydroxyacyl-[acyl-carrier protein] <=> trans-2,3-Dehydroacyl-[acyl-carrier protein] + H2O (R10208, EC 4.2.1.59). Catalysed by 3-hydroxyacyl-[acyl-carrier-protein] dehydratase: fabZ.
  Hexadecanoyl-[acp] + Malonyl-[acyl-carrier protein] => 3-Oxostearoyl-[acp]. Hexadecanoyl-[acp] + Malonyl-[acyl-carrier protein] <=> 3-Oxostearoyl-[acp] + Acyl-carrier protein + CO2 (R07762, EC 2.3.1.41). Catalysed by 3-oxoacyl-[acyl-carrier-protein] synthase I: HK414_10585.
  3-Oxostearoyl-[acp] <=> (3R)-3-Hydroxyoctadecanoyl-[acyl-carrier protein]. 3-Oxostearoyl-[acp] + NADPH + H+ <=> (3R)-3-Hydroxyoctadecanoyl-[acyl-carrier protein] + NADP+ (R07763, EC 1.1.1.100). Catalysed by 3-oxoacyl-[acyl-carrier protein] reductase: HK414_07005, HK414_17265.
  (3R)-3-Hydroxyoctadecanoyl-[acyl-carrier protein] <=> (2E)-Octadecenoyl-[acp]. (3R)-3-Hydroxyoctadecanoyl-[acyl-carrier protein] <=> (2E)-Octadecenoyl-[acp] + H2O (R07764, EC 2.3.1.-, 4.2.1.-). Catalysed by 3-hydroxyacyl-[acyl-carrier-protein] dehydratase: fabZ.

Other genes on the map:
  HK414_10535: acyl carrier protein [K02078]

The pathway described above: Fatty acid biosynthesis - rtea
KEGG pathway rtea00061
Class: Metabolism > Lipid metabolism
